ecModel_batch (SysBioChalmers/EnzymeConstrained_humanModels): Miscellaneous
Organism: Homo sapiens
120 reactions and 39 genes.

- H2O + triphosphate => H+ + Pi + PPi in the cytosol. HMR_5363 (EC 3.6.1.25), no gene assigned.
- H2O + triphosphate => H+ + Pi + PPi in the mitochondria. HMR_8617, no gene assigned.
- CO2 + H2O => pmet_HMR_3955 in the cytosol. (arm), encoded by CA12 or CA9 or NAE1 or CA5B or CA8.
- 6.6138e-11 prot_O43570 [extracellular] + pmet_HMR_3955 [cytosol] => H+ [cytosol] + HCO3- [cytosol]. (No1), encoded by CA12.
- 6.6138e-11 prot_Q16790 [extracellular] + pmet_HMR_3955 [cytosol] => H+ [cytosol] + HCO3- [cytosol]. (No2), encoded by CA9.
- 6.6138e-11 prot_Q13564 [extracellular] + pmet_HMR_3955 [cytosol] => H+ [cytosol] + HCO3- [cytosol]. (No3), encoded by NAE1.
- 6.6138e-11 prot_Q9Y2D0 [extracellular] + pmet_HMR_3955 [cytosol] => H+ [cytosol] + HCO3- [cytosol]. (No4), encoded by CA5B.
- 6.6138e-11 prot_P35219 [extracellular] + pmet_HMR_3955 [cytosol] => H+ [cytosol] + HCO3- [cytosol]. (No5), encoded by CA8.
- 2 H2O2 [peroxisome] + 2.5602e-09 prot_P04040 [extracellular] => 2 H2O [peroxisome] + O2 [peroxisome]. (No1), encoded by CAT.
- H2O2 + methanol => pmet_HMR_4201 in the cytosol. (arm), encoded by PRDX6 or CAT or PXDN.
- 2.9026e-07 prot_P30041 [extracellular] + pmet_HMR_4201 [cytosol] => formaldehyde [cytosol] + 2 H2O [cytosol]. (No1), encoded by PRDX6.
- 1.2801e-09 prot_P04040 [extracellular] + pmet_HMR_4201 [cytosol] => formaldehyde [cytosol] + 2 H2O [cytosol]. (No2), encoded by CAT.
- 4.5314e-05 prot_Q92626 [extracellular] + pmet_HMR_4201 [cytosol] => formaldehyde [cytosol] + 2 H2O [cytosol]. (No3), encoded by PXDN.
- methanol + NAD+ => pmet_HMR_4202 in the cytosol. (arm), encoded by PTGR3 or ADH5.
- 0.00057249 prot_Q8N4Q0 [extracellular] + pmet_HMR_4202 [cytosol] => formaldehyde [cytosol] + H+ [cytosol] + NADH [cytosol]. (No1), encoded by PTGR3.
- 1.5288e-07 prot_P11766 [extracellular] + pmet_HMR_4202 [cytosol] => formaldehyde [cytosol] + H+ [cytosol] + NADH [cytosol]. (No2), encoded by ADH5.
- CO2 + H2O => pmet_HMR_5406 in the cytosol. (arm), encoded by CA12 or CA9 or NAE1 or CA5B or CA8.
- 6.6138e-11 prot_O43570 [extracellular] + pmet_HMR_5406 [cytosol] => carbonate [cytosol]. (No1), encoded by CA12.
- carbonate => pmet_HMR_5406_REV in the cytosol. (reversible) (arm), encoded by CA12 or CA9 or NAE1 or CA5B or CA8.
- 6.6138e-11 prot_O43570 [extracellular] + pmet_HMR_5406_REV [cytosol] => CO2 [cytosol] + H2O [cytosol]. (reversible) (No1), encoded by CA12.
- 6.6138e-11 prot_Q16790 [extracellular] + pmet_HMR_5406_REV [cytosol] => CO2 [cytosol] + H2O [cytosol]. (reversible) (No2), encoded by CA9.
- 6.6138e-11 prot_Q13564 [extracellular] + pmet_HMR_5406_REV [cytosol] => CO2 [cytosol] + H2O [cytosol]. (reversible) (No3), encoded by NAE1.
- 6.6138e-11 prot_Q9Y2D0 [extracellular] + pmet_HMR_5406_REV [cytosol] => CO2 [cytosol] + H2O [cytosol]. (reversible) (No4), encoded by CA5B.
- 6.6138e-11 prot_P35219 [extracellular] + pmet_HMR_5406_REV [cytosol] => CO2 [cytosol] + H2O [cytosol]. (reversible) (No5), encoded by CA8.
- 6.6138e-11 prot_Q16790 [extracellular] + pmet_HMR_5406 [cytosol] => carbonate [cytosol]. (No2), encoded by CA9.
- 6.6138e-11 prot_Q13564 [extracellular] + pmet_HMR_5406 [cytosol] => carbonate [cytosol]. (No3), encoded by NAE1.
- 6.6138e-11 prot_Q9Y2D0 [extracellular] + pmet_HMR_5406 [cytosol] => carbonate [cytosol]. (No4), encoded by CA5B.
- 6.6138e-11 prot_P35219 [extracellular] + pmet_HMR_5406 [cytosol] => carbonate [cytosol]. (No5), encoded by CA8.
- H2O + PPi => pmet_HMR_7794 in the nucleus. (arm), encoded by LHPP or PPA2 or PRUNE1 or PPA1.
- 4.9759e-06 prot_Q9H008 [extracellular] + pmet_HMR_7794 [nucleus] => H+ [nucleus] + 2 Pi [nucleus]. (No1), encoded by LHPP.
- 4.9759e-06 prot_Q9H2U2 [extracellular] + pmet_HMR_7794 [nucleus] => H+ [nucleus] + 2 Pi [nucleus]. (No2), encoded by PPA2.
- 4.9759e-06 prot_Q86TP1 [extracellular] + pmet_HMR_7794 [nucleus] => H+ [nucleus] + 2 Pi [nucleus]. (No3), encoded by PRUNE1.
- 4.9759e-06 prot_Q15181 [extracellular] + pmet_HMR_7794 [nucleus] => H+ [nucleus] + 2 Pi [nucleus]. (No4), encoded by PPA1.
- CO2 [mitochondria] + H2O [mitochondria] + 6.6138e-11 prot_Q9Y2D0 [extracellular] => carbonate [mitochondria]. (No1), encoded by CA5B.
- carbonate [mitochondria] + 6.6138e-11 prot_Q9Y2D0 [extracellular] => CO2 [mitochondria] + H2O [mitochondria]. (reversible) (No1), encoded by CA5B.
- H2O2 [lysosome] + methanol [lysosome] + 2.9026e-07 prot_P30041 [extracellular] => formaldehyde [lysosome] + 2 H2O [lysosome]. (No1), encoded by PRDX6.
- H+ [cytosol] + NADPH [cytosol] + ubiquinone [cytosol] + 8.3417e-06 prot_Q16881 [extracellular] => NADP+ [cytosol] + ubiquinol [cytosol]. Thioredoxin (Ubiquinone 10) Reductase (NADPH) (No1), encoded by TXNRD1.
- H+ [cytosol] + NADH [cytosol] + ubiquinone [cytosol] + 0.0013889 prot_Q16881 [extracellular] => NAD+ [cytosol] + ubiquinol [cytosol]. Thioredoxin (Ubiquinone 10) Reductase (NADH) (No1), encoded by TXNRD1.
- cholesterol [endoplasmic reticulum] + (2E)-hexadecenoyl-CoA [endoplasmic reticulum] + 2.69e-08 prot_P35610 [extracellular] => cholesterol-ester-palmn [endoplasmic reticulum] + CoA [endoplasmic reticulum]. Sterol O-Acyltransferase (No1), encoded by SOAT1.
- sn-glycerol-3-phosphate + (2E)-hexadecenoyl-CoA => pmet_r1186 in the cytosol. Glycerol-3-Phosphate 1-O-Acyltransferase (arm), encoded by GPAT3 or GPAT4.
- 0.0030259 prot_Q53EU6 [extracellular] + pmet_r1186 [cytosol] => 1-acylglycerol-3P-palmn [cytosol] + CoA [cytosol]. Glycerol-3-Phosphate 1-O-Acyltransferase (No1), encoded by GPAT3.
- 0.0030259 prot_Q86UL3 [extracellular] + pmet_r1186 [cytosol] => 1-acylglycerol-3P-palmn [cytosol] + CoA [cytosol]. Glycerol-3-Phosphate 1-O-Acyltransferase (No2), encoded by GPAT4.
- H2O + GM1 + 1.9069e-06 prot_P16278 => galactose + GM2 in the extracellular. D-Galactosyl-N-Acetyl-D-Galactosaminyl- (N-Acetylneuraminyl)-D- Galactosyl-D-Glucosylceramide Galactohydrolase (No1), encoded by GLB1.
- butyryl-CoA + ubiquinone => pmet_r1446 in the mitochondria. Acyl-CoA Oxidase (arm), encoded by ACOX3 or ACOX1.
- 0.0012346 prot_O15254 [extracellular] + pmet_r1446 [mitochondria] => crotonyl-CoA [mitochondria] + ubiquinol [mitochondria]. Acyl-CoA Oxidase (No1), encoded by ACOX3.
- 0.0012346 prot_Q15067 [extracellular] + pmet_r1446 [mitochondria] => crotonyl-CoA [mitochondria] + ubiquinol [mitochondria]. Acyl-CoA Oxidase (No2), encoded by ACOX1.
- 2 ferricytochrome B5 + NADH => pmet_r0023 in the cytosol. NADH:Ferricytochrome-B5 Oxidoreductase (arm), encoded by CYB5R3 or CYB5R1 or CYB5R2.
- 9.2593e-07 prot_P00387 [extracellular] + pmet_r0023 [cytosol] => 2 ferrocytochrome B5 [cytosol] + H+ [cytosol] + NAD+ [cytosol]. NADH:Ferricytochrome-B5 Oxidoreductase (No1), encoded by CYB5R3.
- 2 ferrocytochrome B5 + 2 H+ + O2 + palmitoyl-CoA => pmet_r0510 in the cytosol. Steroyl Coenzyme A, Hydrogen-Donor:Oxygen Oxidoreductase Polyunsaturated Fatty Acid Biosynthesis (arm), encoded by SCD or SCD5.
- 0.00079365 prot_O00767 [extracellular] + pmet_r0510 [cytosol] => 2 ferricytochrome B5 [cytosol] + 2 H2O [cytosol] + palmitoleoyl-CoA [cytosol]. Steroyl Coenzyme A, Hydrogen-Donor:Oxygen Oxidoreductase Polyunsaturated Fatty Acid Biosynthesis (No1), encoded by SCD.
- 0.00079365 prot_Q86SK9 [extracellular] + pmet_r0510 [cytosol] => 2 ferricytochrome B5 [cytosol] + 2 H2O [cytosol] + palmitoleoyl-CoA [cytosol]. Steroyl Coenzyme A, Hydrogen-Donor:Oxygen Oxidoreductase Polyunsaturated Fatty Acid Biosynthesis (No2), encoded by SCD5.
- 2 ferrocytochrome B5 + 2 H+ + O2 + stearoyl-CoA => pmet_r0511 in the cytosol. Steroyl Coenzyme A, Hydrogen-Donor:Oxygen Oxidoreductase Polyunsaturated Fatty Acid Biosynthesis (arm), encoded by SCD or SCD5.
- 0.00079365 prot_O00767 [extracellular] + pmet_r0511 [cytosol] => 2 ferricytochrome B5 [cytosol] + 2 H2O [cytosol] + oleoyl-CoA [cytosol]. Steroyl Coenzyme A, Hydrogen-Donor:Oxygen Oxidoreductase Polyunsaturated Fatty Acid Biosynthesis (No1), encoded by SCD.
- 0.00079365 prot_Q86SK9 [extracellular] + pmet_r0511 [cytosol] => 2 ferricytochrome B5 [cytosol] + 2 H2O [cytosol] + oleoyl-CoA [cytosol]. Steroyl Coenzyme A, Hydrogen-Donor:Oxygen Oxidoreductase Polyunsaturated Fatty Acid Biosynthesis (No2), encoded by SCD5.
- 9.2593e-07 prot_Q9UHQ9 [extracellular] + pmet_r0023 [cytosol] => 2 ferrocytochrome B5 [cytosol] + H+ [cytosol] + NAD+ [cytosol]. NADH:Ferricytochrome-B5 Oxidoreductase (No2), encoded by CYB5R1.
- 9.2593e-07 prot_Q6BCY4 [extracellular] + pmet_r0023 [cytosol] => 2 ferrocytochrome B5 [cytosol] + H+ [cytosol] + NAD+ [cytosol]. NADH:Ferricytochrome-B5 Oxidoreductase (No3), encoded by CYB5R2.
- 3 H2O + 6-[(1S,2R)-1,2-dihydroxy-3-triphosphooxypropyl]-7,8-dihydropterin + 2.8607e-07 prot_P05186 => dihydroneopterin + 2 H+ + 3 Pi in the extracellular. 2-Amino-4-Hydroxy-6- (Erythro-1, 2, 3-Trihydroxypropyl) Dihydropteridine Triphosphate Phosphohydrolase (Alkaline Optimum) (No1), encoded by ALPL.
- dihydroneopterin + 2 H+ + 3 Pi + 2.8607e-07 prot_P05186 => 3 H2O + 6-[(1S,2R)-1,2-dihydroxy-3-triphosphooxypropyl]-7,8-dihydropterin in the extracellular. 2-Amino-4-Hydroxy-6- (Erythro-1, 2, 3-Trihydroxypropyl) Dihydropteridine Triphosphate Phosphohydrolase (Alkaline Optimum) (reversible) (No1), encoded by ALPL.
- H2O + NAD+ + 3,4-dihydroxymandelaldehyde => pmet_r0752 in the mitochondria. 3, 4-Dihydroxymandelaldehyde:NAD+ Oxidoreductase Tyrosine Metabolism (arm), encoded by ALDH3B1 or ALDH1A3.
- 6.132e-06 prot_P43353 [extracellular] + pmet_r0752 [mitochondria] => 2 H+ [mitochondria] + NADH [mitochondria] + 3,4-dihydroxymandelate [mitochondria]. 3, 4-Dihydroxymandelaldehyde:NAD+ Oxidoreductase Tyrosine Metabolism (No1), encoded by ALDH3B1.
- 2 H+ + NADH + 3,4-dihydroxymandelate => pmet_r0752_REV in the mitochondria. 3, 4-Dihydroxymandelaldehyde:NAD+ Oxidoreductase Tyrosine Metabolism (reversible) (arm), encoded by ALDH3B1 or ALDH1A3.
- 5.2411e-06 prot_P43353 [extracellular] + pmet_r0752_REV [mitochondria] => H2O [mitochondria] + NAD+ [mitochondria] + 3,4-dihydroxymandelaldehyde [mitochondria]. 3, 4-Dihydroxymandelaldehyde:NAD+ Oxidoreductase Tyrosine Metabolism (reversible) (No1), encoded by ALDH3B1.
- H2O + NADP+ + 3,4-dihydroxymandelaldehyde => pmet_r0753 in the mitochondria. 3, 4-Dihydroxymandelaldehyde:NADP+ Oxidoreductase Tyrosine Metabolism (arm), encoded by ALDH3B1 or ALDH1A3.
- 7.1592e-06 prot_P43353 [extracellular] + pmet_r0753 [mitochondria] => 2 H+ [mitochondria] + NADPH [mitochondria] + 3,4-dihydroxymandelate [mitochondria]. 3, 4-Dihydroxymandelaldehyde:NADP+ Oxidoreductase Tyrosine Metabolism (No1), encoded by ALDH3B1.
- 7.1592e-06 prot_P47895 [extracellular] + pmet_r0753 [mitochondria] => 2 H+ [mitochondria] + NADPH [mitochondria] + 3,4-dihydroxymandelate [mitochondria]. 3, 4-Dihydroxymandelaldehyde:NADP+ Oxidoreductase Tyrosine Metabolism (No2), encoded by ALDH1A3.
- 5.2411e-06 prot_P47895 [extracellular] + pmet_r0752_REV [mitochondria] => H2O [mitochondria] + NAD+ [mitochondria] + 3,4-dihydroxymandelaldehyde [mitochondria]. 3, 4-Dihydroxymandelaldehyde:NAD+ Oxidoreductase Tyrosine Metabolism (reversible) (No2), encoded by ALDH1A3.
- 6.132e-06 prot_P47895 [extracellular] + pmet_r0752 [mitochondria] => 2 H+ [mitochondria] + NADH [mitochondria] + 3,4-dihydroxymandelate [mitochondria]. 3, 4-Dihydroxymandelaldehyde:NAD+ Oxidoreductase Tyrosine Metabolism (No2), encoded by ALDH1A3.
- H2O + NAD+ + 3-methoxy-4-hydroxyphenylacetaldehyde => pmet_r0754 in the mitochondria. 3-Methoxy-4-Hydroxyphenylacetaldehyde:NAD+ Oxidoreductase Tyrosine Metabolism (arm), encoded by ALDH3B1 or ALDH1A3.
- 6.132e-06 prot_P43353 [extracellular] + pmet_r0754 [mitochondria] => 2 H+ [mitochondria] + NADH [mitochondria] + homovanillate [mitochondria]. 3-Methoxy-4-Hydroxyphenylacetaldehyde:NAD+ Oxidoreductase Tyrosine Metabolism (No1), encoded by ALDH3B1.
- 2 H+ + NADH + homovanillate => pmet_r0754_REV in the mitochondria. 3-Methoxy-4-Hydroxyphenylacetaldehyde:NAD+ Oxidoreductase Tyrosine Metabolism (reversible) (arm), encoded by ALDH3B1 or ALDH1A3.
- 5.2411e-06 prot_P43353 [extracellular] + pmet_r0754_REV [mitochondria] => H2O [mitochondria] + NAD+ [mitochondria] + 3-methoxy-4-hydroxyphenylacetaldehyde [mitochondria]. 3-Methoxy-4-Hydroxyphenylacetaldehyde:NAD+ Oxidoreductase Tyrosine Metabolism (reversible) (No1), encoded by ALDH3B1.
- H2O + NADP+ + 3-methoxy-4-hydroxyphenylacetaldehyde => pmet_r0755 in the mitochondria. 3-Methoxy-4-Hydroxyphenylacetaldehyde:NADP+ Oxidoreductase Tyrosine Metabolism (arm), encoded by ALDH3B1 or ALDH1A3.
- 7.1592e-06 prot_P43353 [extracellular] + pmet_r0755 [mitochondria] => 2 H+ [mitochondria] + NADPH [mitochondria] + homovanillate [mitochondria]. 3-Methoxy-4-Hydroxyphenylacetaldehyde:NADP+ Oxidoreductase Tyrosine Metabolism (No1), encoded by ALDH3B1.
- 7.1592e-06 prot_P47895 [extracellular] + pmet_r0755 [mitochondria] => 2 H+ [mitochondria] + NADPH [mitochondria] + homovanillate [mitochondria]. 3-Methoxy-4-Hydroxyphenylacetaldehyde:NADP+ Oxidoreductase Tyrosine Metabolism (No2), encoded by ALDH1A3.
- 5.2411e-06 prot_P47895 [extracellular] + pmet_r0754_REV [mitochondria] => H2O [mitochondria] + NAD+ [mitochondria] + 3-methoxy-4-hydroxyphenylacetaldehyde [mitochondria]. 3-Methoxy-4-Hydroxyphenylacetaldehyde:NAD+ Oxidoreductase Tyrosine Metabolism (reversible) (No2), encoded by ALDH1A3.
- 6.132e-06 prot_P47895 [extracellular] + pmet_r0754 [mitochondria] => 2 H+ [mitochondria] + NADH [mitochondria] + homovanillate [mitochondria]. 3-Methoxy-4-Hydroxyphenylacetaldehyde:NAD+ Oxidoreductase Tyrosine Metabolism (No2), encoded by ALDH1A3.
- H2O + NAD+ + 3-methoxy-4-hydroxyphenylglycolaldehyde => pmet_r0756 in the mitochondria. 3-Methoxy-4-Hydroxyphenylglycolaldehyde:NAD+ Oxidoreductase Tyrosine Metabolism (arm), encoded by ALDH3B1 or ALDH1A3.
- 6.132e-06 prot_P43353 [extracellular] + pmet_r0756 [mitochondria] => 2 H+ [mitochondria] + NADH [mitochondria] + vanillylmandelate [mitochondria]. 3-Methoxy-4-Hydroxyphenylglycolaldehyde:NAD+ Oxidoreductase Tyrosine Metabolism (No1), encoded by ALDH3B1.
- 2 H+ + NADH + vanillylmandelate => pmet_r0756_REV in the mitochondria. 3-Methoxy-4-Hydroxyphenylglycolaldehyde:NAD+ Oxidoreductase Tyrosine Metabolism (reversible) (arm), encoded by ALDH3B1 or ALDH1A3.
- 5.2411e-06 prot_P43353 [extracellular] + pmet_r0756_REV [mitochondria] => H2O [mitochondria] + NAD+ [mitochondria] + 3-methoxy-4-hydroxyphenylglycolaldehyde [mitochondria]. 3-Methoxy-4-Hydroxyphenylglycolaldehyde:NAD+ Oxidoreductase Tyrosine Metabolism (reversible) (No1), encoded by ALDH3B1.
- H2O + NADP+ + 3-methoxy-4-hydroxyphenylglycolaldehyde => pmet_r0757 in the mitochondria. 3-Methoxy-4-Hydroxyphenylglycolaldehyde:NADP+ Oxidoreductase Tyrosine Metabolism (arm), encoded by ALDH3B1 or ALDH1A3.
- 7.1592e-06 prot_P43353 [extracellular] + pmet_r0757 [mitochondria] => 2 H+ [mitochondria] + NADPH [mitochondria] + vanillylmandelate [mitochondria]. 3-Methoxy-4-Hydroxyphenylglycolaldehyde:NADP+ Oxidoreductase Tyrosine Metabolism (No1), encoded by ALDH3B1.
- 7.1592e-06 prot_P47895 [extracellular] + pmet_r0757 [mitochondria] => 2 H+ [mitochondria] + NADPH [mitochondria] + vanillylmandelate [mitochondria]. 3-Methoxy-4-Hydroxyphenylglycolaldehyde:NADP+ Oxidoreductase Tyrosine Metabolism (No2), encoded by ALDH1A3.
- 5.2411e-06 prot_P47895 [extracellular] + pmet_r0756_REV [mitochondria] => H2O [mitochondria] + NAD+ [mitochondria] + 3-methoxy-4-hydroxyphenylglycolaldehyde [mitochondria]. 3-Methoxy-4-Hydroxyphenylglycolaldehyde:NAD+ Oxidoreductase Tyrosine Metabolism (reversible) (No2), encoded by ALDH1A3.
- 6.132e-06 prot_P47895 [extracellular] + pmet_r0756 [mitochondria] => 2 H+ [mitochondria] + NADH [mitochondria] + vanillylmandelate [mitochondria]. 3-Methoxy-4-Hydroxyphenylglycolaldehyde:NAD+ Oxidoreductase Tyrosine Metabolism (No2), encoded by ALDH1A3.
- 4 H+ + uroporphyrinogen I + 0.00087627 prot_P06132 => 4 CO2 + coproporphyrinogen I in the extracellular. Uroporphyrinogen I Carboxy-Lyase (No1), encoded by UROD.
- 4 CO2 + coproporphyrinogen I + 0.00087627 prot_P06132 => 4 H+ + uroporphyrinogen I in the extracellular. Uroporphyrinogen I Carboxy-Lyase (reversible) (No1), encoded by UROD.
- 3 H+ [endoplasmic reticulum] + NADP+ [endoplasmic reticulum] + 3-keto-4-methylzymosterol [endoplasmic reticulum] + 4.7893e-05 prot_P56937 [extracellular] => NADPH [endoplasmic reticulum] + 4alpha-methylzymosterol [endoplasmic reticulum]. Hydroxysteroid (17-Beta) Dehydrogenase 7 (No1), encoded by HSD17B7.
- NADPH [endoplasmic reticulum] + 4alpha-methylzymosterol [endoplasmic reticulum] + 0.00038052 prot_P56937 [extracellular] => 3 H+ [endoplasmic reticulum] + NADP+ [endoplasmic reticulum] + 3-keto-4-methylzymosterol [endoplasmic reticulum]. Hydroxysteroid (17-Beta) Dehydrogenase 7 (reversible) (No1), encoded by HSD17B7.
- dADP + H2O + mitooxidized thioredoxin => pmet_r1431 in the mitochondria. 2-Deoxyuridine 5-Diphosphate:Oxidized-Thioredoxin 2-Oxidoreductase (arm), encoded by (TXN2 or TXN) and RRM2B and RRM1 and RRM2.
- 0.00095785 prot_Q99757 [extracellular] + pmet_r1431 [mitochondria] => ADP [mitochondria] + thioredoxin [mitochondria]. 2-Deoxyuridine 5-Diphosphate:Oxidized-Thioredoxin 2-Oxidoreductase (No1), encoded by TXN2.
- NADP+ + thioredoxin => pmet_r1433 in the mitochondria. NADPH:Oxidized-Thioredoxin Oxidoreductase (arm), encoded by TXNRD2 or TXNRD1.
- 5.9647e-06 prot_Q9NNW7 [extracellular] + pmet_r1433 [mitochondria] => H+ [mitochondria] + mitooxidized thioredoxin [mitochondria] + NADPH [mitochondria]. NADPH:Oxidized-Thioredoxin Oxidoreductase (No1), encoded by TXNRD2.
- dGDP + H2O + mitooxidized thioredoxin => pmet_r1432 in the mitochondria. 2-Deoxyuridine 5-Diphosphate:Oxidized-Thioredoxin 2-Oxidoreductase (arm), encoded by (TXN2 or TXN) and RRM2B and RRM1 and RRM2.
- 0.00095785 prot_Q99757 [extracellular] + pmet_r1432 [mitochondria] => GDP [mitochondria] + thioredoxin [mitochondria]. 2-Deoxyuridine 5-Diphosphate:Oxidized-Thioredoxin 2-Oxidoreductase (No1), encoded by TXN2.
- 0.00095785 prot_P10599 [extracellular] + 0.00095785 prot_P23921 [extracellular] + 0.00095785 prot_P31350 [extracellular] + 0.00095785 prot_Q7LG56 [extracellular] + pmet_r1432 [mitochondria] => GDP [mitochondria] + thioredoxin [mitochondria]. 2-Deoxyuridine 5-Diphosphate:Oxidized-Thioredoxin 2-Oxidoreductase (No2), encoded by TXN and RRM2B and RRM1 and RRM2.
- 5.9647e-06 prot_Q16881 [extracellular] + pmet_r1433 [mitochondria] => H+ [mitochondria] + mitooxidized thioredoxin [mitochondria] + NADPH [mitochondria]. NADPH:Oxidized-Thioredoxin Oxidoreductase (No2), encoded by TXNRD1.
- 0.00095785 prot_P10599 [extracellular] + 0.00095785 prot_P23921 [extracellular] + 0.00095785 prot_P31350 [extracellular] + 0.00095785 prot_Q7LG56 [extracellular] + pmet_r1431 [mitochondria] => ADP [mitochondria] + thioredoxin [mitochondria]. 2-Deoxyuridine 5-Diphosphate:Oxidized-Thioredoxin 2-Oxidoreductase (No2), encoded by TXN and RRM2B and RRM1 and RRM2.
- H2O + 2,3-cyclic-UMP + 8.3333e-08 prot_P09543 => H+ + 3-UMP in the extracellular. 2',3'-Cyclic-Nucleotide 3'-Phosphodiesterase (No1), encoded by CNP.
- H+ + 3-UMP + 8.3333e-08 prot_P09543 => H2O + 2,3-cyclic-UMP in the extracellular. 2',3'-Cyclic-Nucleotide 3'-Phosphodiesterase (reversible) (No1), encoded by CNP.
- H2O + N-acetyl-seryl-aspartyl-lysyl-proline + 4.6764e-07 prot_P12821 => N-acetyl-seryl-aspartate + lysyl-proline in the extracellular. Peptidyl-Dipeptidase A (No1), encoded by ACE.
- N-acetyl-seryl-aspartate + lysyl-proline + 4.6764e-07 prot_P12821 => H2O + N-acetyl-seryl-aspartyl-lysyl-proline in the extracellular. Peptidyl-Dipeptidase A (reversible) (No1), encoded by ACE.
Boundary reactions, extracellular, leaves the system: 5-S-glutathionyl-L-dopa; 5-S-Cysteinylglycine Dopa; Galactosyl Glucosyl Ceramide; GA1; Ganglioside Gm1; N-Acetyl-Beta-D-Galactosaminyl-(1->4)-[Alpha-N-Acetylneuraminosyl-(2->3)]-Beta-D-Galactosyl-Beta-D-Glucosyl-(1<->1)-Ceramide Anion; GM1b; GD1b; GT1b.
Boundary reactions, extracellular, enters the system: 5-S-glutathionyl-L-dopa; 5-S-Cysteinylglycine Dopa; Galactosyl Glucosyl Ceramide; GA1; Ganglioside Gm1; N-Acetyl-Beta-D-Galactosaminyl-(1->4)-[Alpha-N-Acetylneuraminosyl-(2->3)]-Beta-D-Galactosyl-Beta-D-Glucosyl-(1<->1)-Ceramide Anion; GM1b; GD1b; GT1b.